A KEGG organism pathway
Organism: Mycobacterium tuberculosis KZN 1435 (Prokaryotes > Bacteria > Actinomycetota > Mycobacterium)
Genes are placed on KEGG's reference pathway by orthology. The organism may not use every step.

Genes
- TBMG_03761: conserved hypothetical protein [K01448; EC 3.5.1.28]
- TBMG_03963: hydrolase [K01448; EC 3.5.1.28]
- TBMG_02759: heat shock protein HtrA [K04771; EC 3.4.21.107]
- TBMG_00009: iron-regulated peptidyl-prolyl-cis-trans-isomerase A ppiA [K03767; EC 5.2.1.8]

Name of this pathway: Cationic antimicrobial peptide (CAMP) resistance - Mycobacterium tuberculosis KZN 1435
KEGG pathway mtb01503
Class: Human Diseases > Drug resistance: antimicrobial

Cationic antimicrobial peptides (CAMPs) play an important role in host defense against microbial infection and are key components of the innate immune response. These are found among all classes of life ranging from prokaryotes to humans. In addition to the natural peptides, thousands of synthetic variants have been produced. CAMPs weaken the integrity of the bacterial inner and outer membranes and subsequently kill bacterial cells. On the other hand, bacteria have developed a number of mechanisms against CAMPs. These resistance mechanisms include decreased affinity to CAMPs by substitution of anionic cell surface constituents with cationic molecules; biosynthesis and crosslinking of cell envelope components; external trapping mechanisms that bind or neutralize the CAMPs by direct secretion of proteins, or the release of CAMPs binding molecules from the host cell surface; membrane efflux pumps; and production of peptidases.
